L-phenylalanine biosynthesis I in an organism or community that the file does not name
Subsystem of akk_GCF_018847155.1 (Zhangjyfree/fast-mic-manuscript), a genome-scale metabolic model of an organism or community that the file does not name. It holds 14 reactions and 4 genes.

1. L-arogenate hydro-lyase (decarboxylating; L-phenylalanine-forming) (rxn00490_c0), EC 4.2.1.51
   H+ + Pretyrosine → H2O + CO2 + L-Phenylalanine  (cytosol)
   Genes: NZ_CP072024_1_8
   KEGG R00691; MetaNetX MNXR95958

2. L-Phenylalanine:2-oxoglutarate aminotransferase (rxn00493_c0), EC 2.6.1.1, 2.6.1.57, 2.6.1.27
   2-Oxoglutarate + L-Phenylalanine ⇌ L-Glutamate + Phenylpyruvate  (cytosol)
   Genes: NZ_CP072024_1_1769 or NZ_CP072024_1_1950 or NZ_CP072024_1_2326
   MetaNetX MNXR102631

3. L-Aspartate:2-oxoglutarate aminotransferase (rxn00260_c0), EC 2.6.1.1, 2.6.1.57, 2.6.1.27
   2-Oxoglutarate + L-Aspartate ⇌ Oxaloacetate + L-Glutamate  (cytosol)
   Genes: NZ_CP072024_1_1769 or NZ_CP072024_1_1950 or NZ_CP072024_1_2326
   KEGG R00355; MetaNetX MNXR96079

4. L-Tryptophan:2-oxoglutarate aminotransferase (rxn00483_c0), EC 2.6.1.1, 2.6.1.57, 2.6.1.27
   2-Oxoglutarate + L-Tryptophan ⇌ L-Glutamate + Indolepyruvate  (cytosol)
   Genes: NZ_CP072024_1_1769 or NZ_CP072024_1_1950 or NZ_CP072024_1_2326
   KEGG R00684; MetaNetX MNXR104947

5. L-Tyrosine:2-oxoglutarate aminotransferase (rxn00527_c0), EC 2.6.1.1, 2.6.1.57, 2.6.1.27
   2-Oxoglutarate + L-Tyrosine ⇌ L-Glutamate + p-hydroxyphenylpyruvate  (cytosol)
   Genes: NZ_CP072024_1_1769 or NZ_CP072024_1_1950 or NZ_CP072024_1_2326
   KEGG R00734; MetaNetX MNXR105000

6. L-Cysteine:2-oxoglutarate aminotransferase (rxn00647_c0), EC 2.6.1.1, 2.6.1.57, 2.6.1.27
   2-Oxoglutarate + L-Cysteine ⇌ L-Glutamate + Mercaptopyruvate  (cytosol)
   Genes: NZ_CP072024_1_1769 or NZ_CP072024_1_1950 or NZ_CP072024_1_2326
   KEGG R00895, R00896; MetaNetX MNXR96990

7. L-Cysteate:2-oxoglutarate aminotransferase (rxn01757_c0), EC 2.6.1.1, 2.6.1.57, 2.6.1.27
   2-Oxoglutarate + L-Cysteate ⇌ L-Glutamate + 3-Sulfopyruvate  (cytosol)
   Genes: NZ_CP072024_1_1769 or NZ_CP072024_1_1950 or NZ_CP072024_1_2326
   KEGG R02433; MetaNetX MNXR95161

8. 3-Sulfino-L-alanine:2-oxoglutarate aminotransferase (rxn01906_c0), EC 2.6.1.1, 2.6.1.57, 2.6.1.27
   2-Oxoglutarate + 3-Sulfinoalanine ⇌ L-Glutamate + 3-Sulfinopyruvate  (cytosol)
   Genes: NZ_CP072024_1_1769 or NZ_CP072024_1_1950 or NZ_CP072024_1_2326
   KEGG R02619; MetaNetX MNXR107620

9. 5-Hydroxy-L-tryptophan:2-oxoglutarate aminotransferase (rxn01947_c0), EC 2.6.1.1, 2.6.1.57, 2.6.1.27
   2-Oxoglutarate + 5-Hydroxy-L-tryptophan ⇌ L-Glutamate + 5-Hydroxyindolepyruvate  (cytosol)
   Genes: NZ_CP072024_1_1769 or NZ_CP072024_1_1950 or NZ_CP072024_1_2326
   MetaNetX MNXR107675

10. 2-keto-4-methylthiobutyrate transamination (rxn05108_c0), EC 2.6.1.1, 2.6.1.57, 2.6.1.27
   L-Glutamate + 4-methylthio 2-oxobutyrate ⇌ L-Methionine + 2-Oxoglutarate  (cytosol)
   Genes: NZ_CP072024_1_1769 or NZ_CP072024_1_1950 or NZ_CP072024_1_2326
   KEGG R07396; MetaNetX MNXR95923

11. L-erythro-4-Hydroxyglutamate:2-oxoglutarate aminotransferase (rxn15507_c0), EC 2.6.1.1, 2.6.1.57, 2.6.1.27
   2-Oxoglutarate + (2S,4R)-2-amino-4-hydroxypentanedioate ⇌ L-Glutamate + (2R)-2-hydroxy-4-oxopentanedioate  (cytosol)
   Genes: NZ_CP072024_1_1769 or NZ_CP072024_1_1950 or NZ_CP072024_1_2326

12. L-arogenate:2-oxoglutarate aminotransferase (rxn01270_c0), EC 2.6.1.1, 2.6.1.57, 2.6.1.27
   Oxaloacetate + Pretyrosine ⇌ L-Aspartate + Prephenate  (cytosol)
   Genes: NZ_CP072024_1_1769 or NZ_CP072024_1_1950 or NZ_CP072024_1_2326
   KEGG R01731; MetaNetX MNXR107146

13. prephenate hydro-lyase (decarboxylating; phenylpyruvate-forming) (rxn01000_c0), EC 4.2.1.51
   H+ + Prephenate → H2O + CO2 + Phenylpyruvate  (cytosol)
   Genes: NZ_CP072024_1_8
   MetaNetX MNXR103123

14. Chorismate pyruvatemutase (rxn01256_c0), EC 5.4.99.5
   Chorismate → Prephenate  (cytosol)
   Genes: NZ_CP072024_1_8
   KEGG R01715; MetaNetX MNXR96708

Genes: NZ_CP072024_1_1769, NZ_CP072024_1_1950, NZ_CP072024_1_2326, NZ_CP072024_1_8